Metabolic pathways - Rhodopseudomonas palustris BisB18 (part 9 of 9)
KEGG pathway rpc01100
Organism: Rhodopseudomonas palustris BisB18 (Prokaryotes > Bacteria > Alphaproteobacteria > Rhodopseudomonas)
Projected from a reference pathway through KEGG orthologs, so not all of it need apply to this organism.

Further reactions
* Acyl-[acyl-carrier protein] <=> trans-2,3-Dehydroacyl-[acyl-carrier protein]. Acyl-[acyl-carrier protein] + NADP+ <=> trans-2,3-Dehydroacyl-[acyl-carrier protein] + NADPH + H+ (R01404, EC 1.3.1.10). Catalysed by enoyl-[acyl-carrier protein] reductase I: RPC_0347, RPC_1140, RPC_1999.
* D-Xylonate <=> 2-Dehydro-3-deoxy-D-xylonate. D-Xylonate <=> 2-Dehydro-3-deoxy-D-xylonate + H2O (R02429, EC 4.2.1.82). Catalysed by xylonate dehydratase: RPC_3648.
* 2-Dehydro-3-deoxy-D-xylonate <=> Pyruvate. 2-Dehydro-3-deoxy-D-xylonate <=> Pyruvate + Glycolaldehyde (R01782, EC 4.1.2.28). Catalysed by 2-dehydro-3-deoxy-D-pentonate aldolase: RPC_4382.
* Cob(I)alamin <=> Cobamide coenzyme. ATP + Cob(I)alamin <=> Triphosphate + Cobamide coenzyme (R01492, EC 2.5.1.17). Catalysed by cob(I)alamin adenosyltransferase: RPC_4881; cob(I)alamin adenosyltransferase: RPC_3746.
* Deoxycytidine <=> dCMP. dCMP + H2O <=> Deoxycytidine + Orthophosphate (R01664, EC 3.1.3.5, 3.1.3.89). Catalysed by 5'-nucleotidase: RPC_1152; 5'/3'-nucleotidase: RPC_2519; 5'-nucleotidase: RPC_4333.
* Butanoic acid <=> Butanoyl-CoA. Butanoyl-CoA + Acetate <=> Butanoic acid + Acetyl-CoA (R01179, EC 2.8.3.8). Catalysed by acetate CoA/acetoacetate CoA-transferase alpha subunit: RPC_0637, RPC_0829, RPC_2003; acetate CoA/acetoacetate CoA-transferase beta subunit: RPC_0830, RPC_2004.
* Pyridoxal <=> Pyridoxamine. Pyridoxamine + H2O + Oxygen <=> Pyridoxal + Ammonia + Hydrogen peroxide (R01710, EC 1.4.3.5). Catalysed by pyridoxamine 5'-phosphate oxidase: RPC_1136.
* Pyridoxal <=> Pyridoxine. Pyridoxine + Oxygen <=> Pyridoxal + Hydrogen peroxide (R01711, EC 1.4.3.5). Catalysed by pyridoxamine 5'-phosphate oxidase: RPC_1136.
* (R)-S-Lactoylglutathione <=> (R)-Lactate. (R)-S-Lactoylglutathione + H2O <=> Glutathione + (R)-Lactate (R01736, EC 3.1.2.6). Catalysed by hydroxyacylglutathione hydrolase: RPC_0374, RPC_0508.
* O-Acetyl-L-homoserine <=> L-Homoserine. Acetyl-CoA + L-Homoserine <=> CoA + O-Acetyl-L-homoserine (R01776, EC 2.3.1.31). Catalysed by homoserine O-acetyltransferase/O-succinyltransferase: RPC_4281.
* O-Acetyl-L-homoserine <=> L-Homocysteine. O-Acetyl-L-homoserine + Thiosulfate + Thioredoxin + H+ <=> L-Homocysteine + Sulfite + Thioredoxin disulfide + Acetate (R02026). Catalysed by O-acetylhomoserine (thiol)-lyase: RPC_1331, RPC_2691, RPC_4056.
* Imidazole-4-acetaldehyde <=> Imidazole-4-acetate. Imidazole-4-acetaldehyde + NAD+ + H2O <=> Imidazole-4-acetate + NADH + H+ (R04065, EC 1.2.1.3). Catalysed by aldehyde dehydrogenase (NAD+): RPC_3193.
* N-Methylhistamine <=> Methylimidazole acetaldehyde. N-Methylhistamine + H2O + Oxygen <=> Methylimidazole acetaldehyde + Ammonia + Hydrogen peroxide (R04674, EC 1.4.3.4). Catalysed by monoamine oxidase: RPC_0038.
* Nicotinamide-beta-riboside <=> Nicotinamide D-ribonucleotide. Nicotinamide D-ribonucleotide + H2O <=> Nicotinamide-beta-riboside + Orthophosphate (R02323, EC 3.1.3.5). Catalysed by 5'-nucleotidase: RPC_1152; 5'/3'-nucleotidase: RPC_2519.
* Nicotinamide D-ribonucleotide <=> NAD+. NAD+ + H2O <=> AMP + Nicotinamide D-ribonucleotide (R00103, EC 3.6.1.22, 3.6.1.9). Catalysed by NAD+ diphosphatase: RPC_4850; nucleoside triphosphate diphosphatase: RPC_2752.
* Nicotinamide D-ribonucleotide <=> NAD+. ATP + Nicotinamide D-ribonucleotide <=> Diphosphate + NAD+ (R00137, EC 2.7.7.18). Catalysed by nicotinate-nucleotide adenylyltransferase: RPC_0162.
* Nicotinamide D-ribonucleotide <=> Nicotinate D-ribonucleotide. Nicotinamide D-ribonucleotide + H2O <=> Nicotinate D-ribonucleotide + Ammonia (R02322, EC 3.5.1.42). Catalysed by nicotinamide-nucleotide amidase: RPC_2574.
* Propane-1-ol <=> Propanal. Propane-1-ol + NAD+ <=> Propanal + NADH + H+ (R02377, EC 1.1.1.202). Catalysed by 1-propanol dehydrogenase: RPC_1164.
* 2-Dehydro-3-deoxy-L-rhamnonate <=> 2,4-Diketo-3-deoxy-L-fuconate. 2-Dehydro-3-deoxy-L-rhamnonate + NAD+ <=> 2,4-Diketo-3-deoxy-L-fuconate + NADH + H+ (R11339, EC 1.1.1.401). Catalysed by 2-dehydro-3-deoxy-L-rhamnonate dehydrogenase (NAD+): RPC_3650.
* Deoxycytidine <=> Deoxyuridine. Deoxycytidine + H2O <=> Deoxyuridine + Ammonia (R02485, EC 3.5.4.5). Catalysed by cytidine deaminase: RPC_4804.
* Deoxyuridine <=> dUMP. dUMP + H2O <=> Deoxyuridine + Orthophosphate (R02102, EC 3.1.3.5, 3.1.3.89). Catalysed by 5'-nucleotidase: RPC_1152; 5'/3'-nucleotidase: RPC_2519; 5'-nucleotidase: RPC_4333.
* Deoxyuridine <=> Uracil. Deoxyuridine + Orthophosphate <=> Uracil + 2-Deoxy-D-ribose 1-phosphate (R02484, EC 2.4.2.4). Catalysed by thymidine phosphorylase: RPC_4089.
* (R)-S-Lactoylglutathione <=> Methylglyoxal. (R)-S-Lactoylglutathione <=> Glutathione + Methylglyoxal (R02530, EC 4.4.1.5). Catalysed by lactoylglutathione lyase: RPC_2794.
* beta-D-Fructose 6-phosphate <=> alpha-D-Glucose 6-phosphate. alpha-D-Glucose 6-phosphate <=> beta-D-Fructose 6-phosphate (R02740, EC 5.3.1.9). Catalysed by transaldolase / glucose-6-phosphate isomerase: RPC_3670.
* 3-Oxoacyl-[acyl-carrier protein] <=> (3R)-3-Hydroxyacyl-[acyl-carrier protein]. (3R)-3-Hydroxyacyl-[acyl-carrier protein] + NADP+ <=> 3-Oxoacyl-[acyl-carrier protein] + NADPH + H+ (R02767, EC 1.1.1.100). Catalysed by 3-oxoacyl-[acyl-carrier protein] reductase: RPC_0108, RPC_2300, RPC_2966, RPC_3184, RPC_3795.
* (3R)-3-Hydroxyacyl-[acyl-carrier protein] <=> trans-2,3-Dehydroacyl-[acyl-carrier protein]. (3R)-3-Hydroxyacyl-[acyl-carrier protein] <=> trans-2,3-Dehydroacyl-[acyl-carrier protein] + H2O (R10208, EC 4.2.1.59). Catalysed by 3-hydroxyacyl-[acyl-carrier protein] dehydratase / trans-2-decenoyl-[acyl-carrier protein] isomerase: RPC_0349; 3-hydroxyacyl-[acyl-carrier-protein] dehydratase: RPC_2110, RPC_2446.
* UDP-N-acetylmuramoyl-L-alanine <=> UDP-N-acetylmuramoyl-L-alanyl-D-glutamate. ATP + UDP-N-acetylmuramoyl-L-alanine + D-Glutamate <=> ADP + Orthophosphate + UDP-N-acetylmuramoyl-L-alanyl-D-glutamate (R02783, EC 6.3.2.9). Catalysed by UDP-N-acetylmuramoylalanine--D-glutamate ligase: RPC_2192.
* UDP-N-acetylmuramoyl-L-alanyl-gamma-D-glutamyl-L-lysine <=> UDPMurNAc(oyl-L-Ala-D-gamma-Glu-L-Lys-D-Ala-D-Ala). ATP + UDP-N-acetylmuramoyl-L-alanyl-gamma-D-glutamyl-L-lysine + D-Alanyl-D-alanine <=> ADP + Orthophosphate + UDPMurNAc(oyl-L-Ala-D-gamma-Glu-L-Lys-D-Ala-D-Ala) (R04573, EC 6.3.2.10). Catalysed by UDP-N-acetylmuramoyl-tripeptide--D-alanyl-D-alanine ligase: RPC_2190.
* UDPMurNAc(oyl-L-Ala-D-gamma-Glu-L-Lys-D-Ala-D-Ala) <=> MurAc(oyl-L-Ala-D-gamma-Glu-L-Lys-D-Ala-D-Ala)-diphospho-undecaprenol. UDPMurNAc(oyl-L-Ala-D-gamma-Glu-L-Lys-D-Ala-D-Ala) + di-trans,poly-cis-Undecaprenyl phosphate <=> UMP + MurAc(oyl-L-Ala-D-gamma-Glu-L-Lys-D-Ala-D-Ala)-diphospho-undecaprenol (R05629, EC 2.7.8.13). Catalysed by phospho-N-acetylmuramoyl-pentapeptide-transferase: RPC_2191.
* MurAc(oyl-L-Ala-D-gamma-Glu-L-Lys-D-Ala-D-Ala)-diphospho-undecaprenol <=> Undecaprenyl-diphospho-N-acetylmuramoyl-(N-acetylglucosamine)-L-alanyl-gamma-D-glutamyl-L-lysyl-D-alanyl-D-alanine. MurAc(oyl-L-Ala-D-gamma-Glu-L-Lys-D-Ala-D-Ala)-diphospho-undecaprenol + UDP-N-acetyl-alpha-D-glucosamine <=> Undecaprenyl-diphospho-N-acetylmuramoyl-(N-acetylglucosamine)-L-alanyl-gamma-D-glutamyl-L-lysyl-D-alanyl-D-alanine + UDP (R05662, EC 2.4.1.227). Catalysed by UDP-N-acetylglucosamine--N-acetylmuramyl-(pentapeptide) pyrophosphoryl-undecaprenol N-acetylglucosamine transferase: RPC_3306.
* XTP <=> Xanthosine 5'-phosphate. XTP + H2O <=> Xanthosine 5'-phosphate + Diphosphate (R02720, EC 3.6.1.66). Catalysed by XTP/dITP diphosphohydrolase: RPC_0143, RPC_0324.
* 5-Hydroxyindoleacetaldehyde <=> Serotonin. Serotonin + H2O + Oxygen <=> 5-Hydroxyindoleacetaldehyde + Ammonia + Hydrogen peroxide (R02908, EC 1.4.3.4). Catalysed by monoamine oxidase: RPC_0038.
* Pantetheine <=> Pantetheine 4'-phosphate. ATP + Pantetheine <=> ADP + Pantetheine 4'-phosphate (R02971, EC 2.7.1.33). Catalysed by type I pantothenate kinase: RPC_0312.
* Reduced coenzyme F420 <=> Coenzyme F420. Coenzyme F420 + Hydrogen <=> Reduced coenzyme F420 (R03025, EC 1.12.98.1). Catalysed by coenzyme F420 hydrogenase subunit beta: RPC_1245.
* UDP-N-acetylmuramoyl-L-alanine <=> UDP-N-acetylmuramate. ATP + UDP-N-acetylmuramate + L-Alanine <=> ADP + Orthophosphate + UDP-N-acetylmuramoyl-L-alanine (R03193, EC 6.3.2.8). Catalysed by UDP-N-acetylmuramate--alanine ligase: RPC_3305.
* 4-Trimethylammoniobutanal <=> 4-Trimethylammoniobutanoate. 4-Trimethylammoniobutanal + NAD+ + H2O <=> 4-Trimethylammoniobutanoate + NADH + H+ (R03283, EC 1.2.1.3). Catalysed by aldehyde dehydrogenase (NAD+): RPC_3193.
* 2-Carboxy-2,5-dihydro-5-oxofuran-2-acetate <=> 3-Carboxy-cis,cis-muconate (R03307, EC 5.5.1.2). Catalysed by 3-carboxy-cis,cis-muconate cycloisomerase: RPC_1072.
* (R)-3-(4-Hydroxyphenyl)lactate <=> 3-(4-Hydroxyphenyl)pyruvate. (R)-3-(4-Hydroxyphenyl)lactate + NAD+ <=> 3-(4-Hydroxyphenyl)pyruvate + NADH + H+ (R03337, EC 1.1.1.237). Catalysed by hydroxycarboxylate dehydrogenase B: RPC_1699.
* (R)-3-(4-Hydroxyphenyl)lactate <=> 3-(4-Hydroxyphenyl)pyruvate. (R)-3-(4-Hydroxyphenyl)lactate + NADP+ <=> 3-(4-Hydroxyphenyl)pyruvate + NADPH + H+ (R03339, EC 1.1.1.237). Catalysed by hydroxycarboxylate dehydrogenase B: RPC_1699.
* 2',3'-Cyclic AMP <=> 3'-AMP. 2',3'-Cyclic AMP + H2O <=> 3'-AMP (R03537, EC 3.1.4.16). Catalysed by 2',3'-cyclic-nucleotide 2'-phosphodiesterase: RPC_4811.
* 3'-AMP <=> Adenosine. 3'-AMP + H2O <=> Adenosine + Orthophosphate (R01562, EC 3.1.3.6). Catalysed by 5'/3'-nucleotidase: RPC_2519.
* 2',3'-Cyclic UMP <=> 3'-UMP. 2',3'-Cyclic UMP + H2O <=> 3'-UMP (R03538, EC 3.1.4.16). Catalysed by 2',3'-cyclic-nucleotide 2'-phosphodiesterase: RPC_4811.
* 3'-UMP <=> Uridine. 3'-UMP + H2O <=> Uridine + Orthophosphate (R01877, EC 3.1.3.6). Catalysed by 5'/3'-nucleotidase: RPC_2519.
* Carbamate <=> Carbamoyl phosphate. ATP + Carbamate <=> ADP + Carbamoyl phosphate (R01395, EC 6.3.5.5). Catalysed by carbamoyl-phosphate synthase large subunit: RPC_3835; carbamoyl-phosphate synthase small subunit: RPC_0960.
* L-Selenocysteine <=> L-Alanine + Hydrogen selenide. L-Selenocysteine + Reduced acceptor <=> Hydrogen selenide + L-Alanine + Acceptor (R03599, EC 4.4.1.16). Catalysed by cysteine desulfurase / selenocysteine lyase: RPC_2837, RPC_3637.
* Glutaminyl-tRNA <=> L-Glutamine. ATP + L-Glutamine + tRNA(Gln) <=> AMP + Diphosphate + Glutaminyl-tRNA (R03652, EC 6.1.1.18). Catalysed by glutaminyl-tRNA synthetase: RPC_2452.
* Aminoacetone <=> Methylglyoxal. Aminoacetone + H2O + Oxygen <=> Methylglyoxal + Ammonia + Hydrogen peroxide (R02529, EC 1.4.3.4). Catalysed by monoamine oxidase: RPC_0038.
* Phylloquinone <=> Phylloquinol. Phylloquinone + NADH + H+ <=> Phylloquinol + NAD+ (R03816, EC 1.6.5.2). Catalysed by NAD(P)H dehydrogenase (quinone): RPC_0109; NAD(P)H dehydrogenase (quinone): RPC_0784.
* Glutaminyl-tRNA <=> L-Glutamyl-tRNA(Gln). Glutaminyl-tRNA + L-Glutamate + Orthophosphate + ADP <=> L-Glutamyl-tRNA(Gln) + L-Glutamine + ATP + H2O (R03905, EC 6.3.5.7). Catalysed by aspartyl-tRNA(Asn)/glutamyl-tRNA(Gln) amidotransferase subunit A: RPC_1213, RPC_1688, RPC_2264; aspartyl-tRNA(Asn)/glutamyl-tRNA(Gln) amidotransferase subunit B: RPC_2269; aspartyl-tRNA(Asn)/glutamyl-tRNA(Gln) amidotransferase subunit C: RPC_2260.
* 2',3'-Cyclic CMP <=> 3'-CMP. 2',3'-Cyclic CMP + H2O <=> 3'-CMP (R03929, EC 3.1.4.16). Catalysed by 2',3'-cyclic-nucleotide 2'-phosphodiesterase: RPC_4811.
* 3'-CMP <=> Cytidine. 3'-CMP + H2O <=> Cytidine + Orthophosphate (R02370, EC 3.1.3.6). Catalysed by 5'/3'-nucleotidase: RPC_2519.
* 3-Hydroxyisovaleryl-CoA <=> 3-Methylcrotonyl-CoA. 3-Hydroxyisovaleryl-CoA <=> 3-Methylcrotonyl-CoA + H2O (R04137, EC 4.2.1.17). Catalysed by enoyl-CoA hydratase: RPC_1738; 3-hydroxyacyl-CoA dehydrogenase / enoyl-CoA hydratase / 3-hydroxybutyryl-CoA epimerase: RPC_0735.
* 2-Aminoethylphosphonate <=> Phosphonoacetaldehyde. 2-Aminoethylphosphonate + Pyruvate <=> Phosphonoacetaldehyde + L-Alanine (R04152, EC 2.6.1.37). Catalysed by 2-aminoethylphosphonate-pyruvate transaminase: RPC_3872.
* (2S,3S)-3-Hydroxy-2-methylbutanoyl-CoA <=> 2-Methylacetoacetyl-CoA. (2S,3S)-3-Hydroxy-2-methylbutanoyl-CoA + NAD+ <=> 2-Methylacetoacetyl-CoA + NADH + H+ (R04203, EC 1.1.1.35). Catalysed by 3-hydroxyacyl-CoA dehydrogenase / enoyl-CoA hydratase / 3-hydroxybutyryl-CoA epimerase: RPC_0735.
* (2S,3S)-3-Hydroxy-2-methylbutanoyl-CoA <=> 2-Methylbut-2-enoyl-CoA. (2S,3S)-3-Hydroxy-2-methylbutanoyl-CoA <=> 2-Methylbut-2-enoyl-CoA + H2O (R04204, EC 4.2.1.17). Catalysed by enoyl-CoA hydratase: RPC_1738; 3-hydroxyacyl-CoA dehydrogenase / enoyl-CoA hydratase / 3-hydroxybutyryl-CoA epimerase: RPC_0735.
* 2-Methylbut-2-enoyl-CoA <=> (S)-2-Methylbutanoyl-CoA. (S)-2-Methylbutanoyl-CoA + Acceptor <=> 2-Methylbut-2-enoyl-CoA + Reduced acceptor (R03172, EC 1.3.8.7). Catalysed by acyl-CoA dehydrogenase: RPC_2051, RPC_3482, RPC_4265, RPC_4699.
* 3-(3-Hydroxyphenyl)propanoic acid <=> 3-(2,3-Dihydroxyphenyl)propanoate. 3-(3-Hydroxyphenyl)propanoic acid + Oxygen + NADH + H+ <=> 3-(2,3-Dihydroxyphenyl)propanoate + H2O + NAD+ (R06786, EC 1.14.13.127). Catalysed by 3-(3-hydroxy-phenyl)propionate hydroxylase: RPC_0888.
* Phenylpropanoate <=> cis-3-(Carboxy-ethyl)-3,5-cyclo-hexadiene-1,2-diol. Phenylpropanoate + Oxygen + NADH + H+ <=> cis-3-(Carboxy-ethyl)-3,5-cyclo-hexadiene-1,2-diol + NAD+ (R06782, EC 1.14.12.19). Catalysed by 3-phenylpropionate/trans-cinnamate dioxygenase ferredoxin reductase component: RPC_1647.
* 5-Hydroxyindoleacetaldehyde <=> 5-Hydroxyindoleacetate. 5-Hydroxyindoleacetaldehyde + NAD+ + H2O <=> 5-Hydroxyindoleacetate + H+ + NADH (R04903, EC 1.2.1.3). Catalysed by aldehyde dehydrogenase (NAD+): RPC_3193.
* 5-Hydroxykynurenamine <=> 4,6-Dihydroxyquinoline. 5-Hydroxykynurenamine + H2O + Oxygen <=> 4,6-Dihydroxyquinoline + Ammonia + Hydrogen peroxide + H2O (R04908, EC 1.4.3.4). Catalysed by monoamine oxidase: RPC_0038.
* 5-Hydroxykynurenamine <=> 5-Hydroxykynurenine. 5-Hydroxykynurenamine + CO2 <=> 5-Hydroxykynurenine (R04909, EC 4.1.1.28). Catalysed by aromatic-L-amino-acid/L-tryptophan decarboxylase: RPC_4871.
* L-Selenocystathionine <=> Selenohomocysteine. L-Selenocystathionine + H2O <=> Selenohomocysteine + Ammonia + Pyruvate (R04941, EC 4.4.1.13). Catalysed by cysteine-S-conjugate beta-lyase: RPC_2548.
* Selenohomocysteine <=> L-Selenomethionine. Selenohomocysteine + 5-Methyltetrahydropteroyltri-L-glutamate <=> L-Selenomethionine + Tetrahydropteroyltri-L-glutamate (R09365, EC 2.1.1.13, 2.1.1.14). Catalysed by 5-methyltetrahydrofolate--homocysteine methyltransferase: RPC_3735; 5-methyltetrahydropteroyltriglutamate--homocysteine methyltransferase: RPC_3153, RPC_3508.
* L-Selenomethionine <=> Selenomethionyl-tRNA(Met). ATP + L-Selenomethionine + tRNA(Met) <=> AMP + Diphosphate + Selenomethionyl-tRNA(Met) (R04773, EC 6.1.1.10). Catalysed by methionyl-tRNA synthetase: RPC_2705.
* 2',3'-Cyclic GMP <=> Guanosine 3'-phosphate. 2',3'-Cyclic GMP + H2O <=> Guanosine 3'-phosphate (R05135, EC 3.1.4.16). Catalysed by 2',3'-cyclic-nucleotide 2'-phosphodiesterase: RPC_4811.
* Guanosine 3'-phosphate <=> Guanosine. Guanosine 3'-phosphate + H2O <=> Guanosine + Orthophosphate (R02148, EC 3.1.3.6). Catalysed by 5'/3'-nucleotidase: RPC_2519.
* trans-3-Chloroacrylic acid <=> trans-3-Chloroallyl aldehyde. trans-3-Chloroallyl aldehyde + H2O <=> trans-3-Chloroacrylic acid + 2 H+ (R05237, EC 1.2.1.3). Catalysed by aldehyde dehydrogenase (NAD+): RPC_3193.
* trans-3-Chloroallyl aldehyde <=> trans-3-Chloro-2-propene-1-ol. trans-3-Chloro-2-propene-1-ol + NAD+ <=> trans-3-Chloroallyl aldehyde + NADH + H+ (R05233, EC 1.1.1.1). Catalysed by alcohol dehydrogenase: RPC_2107, RPC_2974; S-(hydroxymethyl)glutathione dehydrogenase / alcohol dehydrogenase: RPC_0101; acetaldehyde dehydrogenase / alcohol dehydrogenase: RPC_4481; alcohol dehydrogenase, propanol-preferring: RPC_2307, RPC_3411; alcohol dehydrogenase: RPC_1965.
* cis-3-Chloroacrylic acid <=> cis-3-Chloroallyl aldehyde. cis-3-Chloroallyl aldehyde + H2O <=> cis-3-Chloroacrylic acid + 2 H+ (R05238, EC 1.2.1.3). Catalysed by aldehyde dehydrogenase (NAD+): RPC_3193.
* cis-3-Chloroallyl aldehyde <=> cis-3-Chloro-2-propene-1-ol. cis-3-Chloro-2-propene-1-ol + NAD+ <=> cis-3-Chloroallyl aldehyde + NADH + H+ (R05234, EC 1.1.1.1). Catalysed by alcohol dehydrogenase: RPC_2107, RPC_2974; S-(hydroxymethyl)glutathione dehydrogenase / alcohol dehydrogenase: RPC_0101; acetaldehyde dehydrogenase / alcohol dehydrogenase: RPC_4481; alcohol dehydrogenase, propanol-preferring: RPC_2307, RPC_3411; alcohol dehydrogenase: RPC_1965.
* Chloroacetic acid <=> Chloroacetaldehyde. Chloroacetaldehyde + NAD+ + H2O <=> Chloroacetic acid + NADH + H+ (R05286, EC 1.2.1.3). Catalysed by aldehyde dehydrogenase (NAD+): RPC_3193.
* Chloroacetaldehyde <=> 2-Chloroethanol. 2-Chloroethanol + 2 Ferricytochrome cL <=> Chloroacetaldehyde + 2 Ferrocytochrome cL + 2 H+ (R09128, EC 1.1.2.7). Catalysed by methanol dehydrogenase (cytochrome c) subunit 1: RPC_1907; methanol dehydrogenase (cytochrome c) subunit 2: RPC_1910.
* Chloroacetic acid <=> Glycolate. Chloroacetic acid + H2O <=> Glycolate + Hydrochloric acid (R05287, EC 3.8.1.2). Catalysed by 2-haloacid dehalogenase: RPC_2814.
* cis-2-Chloro-4-carboxymethylenebut-2-en-1,4-olide <=> 2-Chloromaleylacetate. cis-2-Chloro-4-carboxymethylenebut-2-en-1,4-olide + H2O <=> 2-Chloromaleylacetate (R05511, EC 3.1.1.45). Catalysed by carboxymethylenebutenolidase: RPC_0926.
* Cobalt-precorrin 3 <=> Cobalt-precorrin 4. Cobalt-precorrin 3 + S-Adenosyl-L-methionine <=> Cobalt-precorrin 4 + S-Adenosyl-L-homocysteine (R05809, EC 2.1.1.131). Catalysed by precorrin-3B C17-methyltransferase / cobalt-factor III methyltransferase: RPC_1886.
* L-Allothreonine <=> Glycine. L-Allothreonine <=> Glycine + Acetaldehyde (R06171, EC 4.1.2.48). Catalysed by threonine aldolase: RPC_1602.
* (R,R)-Tartaric acid <=> 2-Hydroxy-3-oxosuccinate. (R,R)-Tartaric acid + NAD+ <=> 2-Hydroxy-3-oxosuccinate + NADH + H+ (R06180, EC 1.1.1.93). Catalysed by tartrate dehydrogenase/decarboxylase / D-malate dehydrogenase: RPC_4630.
* 4-Fluoromuconolactone <=> 2-Maleylacetate. 4-Fluoromuconolactone + H2O <=> 2-Maleylacetate + Hydrofluoric acid (R08121, EC 3.1.1.45). Catalysed by carboxymethylenebutenolidase: RPC_0926.
* Chlorophyll b <=> Chlorophyllide b. Chlorophyllide b + Phytyl diphosphate <=> Chlorophyll b + Diphosphate (R09067, EC 2.5.1.62). Catalysed by chlorophyll/bacteriochlorophyll a synthase: RPC_1302.
* Ethanol <=> Acetaldehyde. Ethanol + 2 Ferricytochrome cL <=> Acetaldehyde + 2 Ferrocytochrome cL + 2 H+ (R09127, EC 1.1.2.7). Catalysed by methanol dehydrogenase (cytochrome c) subunit 1: RPC_1907; methanol dehydrogenase (cytochrome c) subunit 2: RPC_1910.
* Linamarin <=> Acetone cyanohydrin. Linamarin + H2O <=> Acetone cyanohydrin + beta-D-Glucose (R10040, EC 3.2.1.21). Catalysed by beta-glucosidase: RPC_1611.
* 2-Furoate <=> 2-Furoyl-CoA. ATP + 2-Furoate + CoA <=> AMP + Diphosphate + 2-Furoyl-CoA (R02986, EC 6.2.1.31). Catalysed by 2-furoate---CoA ligase: RPC_0851.
* 2-Furoyl-CoA <=> S-(5-Hydroxy-2-furoyl)-CoA. 2-Furoyl-CoA + Acceptor + H2O <=> S-(5-Hydroxy-2-furoyl)-CoA + Reduced acceptor (R02987, EC 1.3.99.8). Catalysed by 2-furoyl-CoA dehydrogenase large subunit: RPC_0848; 2-furoyl-CoA dehydrogenase FAD binding subunit: RPC_0849; 2-furoyl-CoA dehydrogenase 2Fe-2S iron sulfur subunit: RPC_0850.
* 2-Oxoglutaryl-CoA <=> 2-Oxoglutarate. 2-Oxoglutaryl-CoA + H2O <=> 2-Oxoglutarate + CoA (R10210). Catalysed by 2-oxoglutaroyl-CoA hydrolase: RPC_0852.
* 2-Dehydro-3-deoxy-L-fuconate <=> 2,4-Diketo-3-deoxy-L-fuconate. 2-Dehydro-3-deoxy-L-fuconate + NAD+ <=> 2,4-Diketo-3-deoxy-L-fuconate + NADH + H+ (R10690, EC 1.1.1.434). Catalysed by 2-dehydro-3-deoxy-L-fuconate 4-dehydrogenase: RPC_3649.
* (S)-2-Aminobutanoate <=> 2-Oxobutanoate. (S)-2-Aminobutanoate + 2-Oxoglutarate <=> 2-Oxobutanoate + L-Glutamate (R10991, EC 2.6.1.42). Catalysed by branched-chain amino acid aminotransferase: RPC_0132, RPC_1388.
* (S)-2-Aminobutanoate <=> gamma-L-Glutamyl-L-2-aminobutyrate. ATP + L-Glutamate + (S)-2-Aminobutanoate <=> ADP + Orthophosphate + gamma-L-Glutamyl-L-2-aminobutyrate (R10993, EC 6.3.2.2). Catalysed by glutamate---cysteine ligase: RPC_0732.
* gamma-L-Glutamyl-L-2-aminobutyrate <=> Ophthalmate. ATP + gamma-L-Glutamyl-L-2-aminobutyrate + Glycine <=> ADP + Orthophosphate + Ophthalmate (R10994, EC 6.3.2.3). Catalysed by glutathione synthase: RPC_0319.
* H. pylori KDO2-lipid IVA <=> Stearoyl-KDO2-lipid IVA. Octadecanoyl-[acyl-carrier protein] + H. pylori KDO2-lipid IVA <=> Stearoyl-KDO2-lipid IVA + Acyl-carrier protein (R12193, EC 2.3.1.-). Catalysed by Kdo2-lipid IVA lauroyltransferase/acyltransferase: RPC_2032, RPC_2106.
* Acyl-[acyl-carrier protein] <=> Acyl phosphate. Acyl-[acyl-carrier protein] + Orthophosphate <=> Acyl phosphate + Acyl-carrier protein (R12240, EC 2.3.1.274). Catalysed by phosphate acyltransferase: RPC_2675.
* Daidzin <=> Daidzein. Daidzin + H2O <=> Daidzein + beta-D-Glucose (R13051, EC 3.2.1.21). Catalysed by beta-glucosidase: RPC_1611.
* Acyl-[acyl-carrier protein] + Malonyl-[acyl-carrier protein] <=> 3-Oxoacyl-[acyl-carrier protein] + CO2 + Acyl-carrier protein (R02768, EC 2.3.1.179, 2.3.1.41). Catalysed by 3-oxoacyl-[acyl-carrier-protein] synthase I: RPC_0348; 3-oxoacyl-[acyl-carrier-protein] synthase II: RPC_2108, RPC_2109, RPC_2302.
* Magnesium protoporphyrin monomethyl ester + S-Adenosyl-L-methionine + H2O <=> 13(1)-Hydroxy-magnesium-protoporphyrin IX 13-monomethyl ester + 5'-Deoxyadenosine + L-Methionine (R06268, EC 1.21.98.3). Catalysed by anaerobic magnesium-protoporphyrin IX monomethyl ester cyclase: RPC_3812.
* 13(1)-Hydroxy-magnesium-protoporphyrin IX 13-monomethyl ester + S-Adenosyl-L-methionine <=> 13(1)-Oxo-magnesium-protoporphyrin IX 13-monomethyl ester + 5'-Deoxyadenosine + L-Methionine (R06269, EC 1.21.98.3). Catalysed by anaerobic magnesium-protoporphyrin IX monomethyl ester cyclase: RPC_3812.
* 13(1)-Oxo-magnesium-protoporphyrin IX 13-monomethyl ester + S-Adenosyl-L-methionine <=> Divinylprotochlorophyllide + 5'-Deoxyadenosine + L-Methionine (R06270, EC 1.21.98.3). Catalysed by anaerobic magnesium-protoporphyrin IX monomethyl ester cyclase: RPC_3812.

Other genes on the map
* RPC_0015: cytochrome c oxidase, cbb3-type, subunit I [K00404; EC 7.1.1.9]
* RPC_0014: cytochrome c oxidase, cbb3-type, subunit II [K00405]
* RPC_0012: cytochrome c oxidase, cbb3-type, subunit III [K00406]
* RPC_0013: Cbb3-type cytochrome oxidase component [K00407]
* RPC_0925: cytochrome c1 [K00410]
* RPC_0924: Ubiquinol-cytochrome c reductase, iron-sulfur subunit [K00411; EC 7.1.1.8]
* RPC_1923: Ubiquinol-cytochrome c reductase, iron-sulfur subunit [K00411; EC 7.1.1.8]
* RPC_3226: Ubiquinol-cytochrome c reductase, iron-sulfur subunit [K00411; EC 7.1.1.8]
* RPC_4816: ATP synthase F0, A subunit [K02108]
* RPC_4813: H+-transporting two-sector ATPase, B/B' subunit [K02109]
* RPC_4814: H+-transporting two-sector ATPase, B/B' subunit [K02109]
* RPC_4815: H+-transporting two-sector ATPase, C subunit [K02110]
* RPC_0176: ATP synthase F1, alpha subunit [K02111; EC 7.1.2.2, 7.2.2.1]
* RPC_0174: ATP synthase F1, beta subunit [K02112; EC 7.1.2.2, 7.2.2.1]
* RPC_0177: ATP synthase F1, delta subunit [K02113]
* RPC_0173: ATP synthase F1, epsilon subunit [K02114]
* RPC_0175: ATP synthase F1, gamma subunit [K02115]
* RPC_4791: cytochrome c oxidase assembly protein CtaG/Cox11 [K02258]
* RPC_4788: Cytochrome-c oxidase [K02274; EC 7.1.1.9]
* RPC_3849: cytochrome c oxidase, subunit II [K02275; EC 7.1.1.9]
* RPC_4787: Cytochrome-c oxidase [K02275; EC 7.1.1.9]
* RPC_4792: cytochrome c oxidase, subunit III [K02276; EC 7.1.1.9]
* RPC_1428: Lipopolysaccharide heptosyltransferase I [K02841; EC 2.4.99.23]
* RPC_1430: Lipopolysaccharide heptosyltransferase II [K02843; EC 2.4.99.24]
* RPC_1342: glycosyl transferase, group 1 [K02844; EC 2.4.1.-]
* RPC_0656: NapC/NirT cytochrome c-like [K03532]
* RPC_1749: NapC/NirT cytochrome c-like [K03532]
* RPC_1875: NapC/NirT cytochrome c-like [K03532]
* RPC_0657: DMSO-membrane protein [K03533]
* RPC_1750: cytoplasmic chaperone TorD [K03533]
* RPC_1876: cytoplasmic chaperone TorD [K03533]
* RPC_3382: cytoplasmic chaperone TorD [K03533]
* RPC_2188: Peptidoglycan glycosyltransferase [K03587; EC 3.4.16.4]
* RPC_0498: Monofunctional biosynthetic peptidoglycan transglycosylase [K03814; EC 2.4.99.28]
* RPC_2168: FAD-dependent pyridine nucleotide-disulphide oxidoreductase [K03885; EC 1.6.5.9]
* RPC_0453: Penicillin-binding protein 1A [K05366; EC 2.4.99.28, 3.4.16.4]
* RPC_1787: Penicillin-binding protein 1A [K05366; EC 2.4.99.28, 3.4.16.4]
* RPC_2852: Penicillin-binding protein 1A [K05366; EC 2.4.99.28, 3.4.16.4]
* RPC_2543: Penicillin-binding protein 1C [K05367; EC 2.4.99.28]
* RPC_2702: Serine-type D-Ala-D-Ala carboxypeptidase [K07258; EC 3.4.16.4]
* RPC_1307: cytochrome c, class I [K08738]
* RPC_1708: Cache, type 2 [K08738]
* RPC_3730: cytochrome c, class I [K08738]
* RPC_3850: Cytochrome-c oxidase [K15408; EC 7.1.1.9]
* RPC_1908: extracellular solute-binding protein, family 3 [K16254]
* RPC_1909: cytochrome c, class I [K16255]
* RPC_1913: MxaA protein, putative [K16256]
* RPC_1914: von Willebrand factor, type A [K16257]
* RPC_1915: hypothetical protein [K16258]
* RPC_1916: von Willebrand factor, type A [K16259]
* RPC_1917: MxaD protein, putative [K16260]
* RPC_4780: conserved hypothetical protein [K24843]

Modules complete in this genome
* Valine/isoleucine biosynthesis, pyruvate => valine / 2-oxobutanoate => isoleucine (M00019)
* Serine biosynthesis, glycerate-3P => serine (M00020)
* Cysteine biosynthesis, serine => cysteine (M00021)
* Shikimate pathway, phosphoenolpyruvate + erythrose-4P => chorismate (M00022)
* Tryptophan biosynthesis, chorismate => tryptophan (M00023)
* Riboflavin biosynthesis, plants and bacteria, GTP => riboflavin/FMN/FAD (M00125)
* Tetrahydrofolate biosynthesis, GTP => THF (M00126)
* Histidine biosynthesis, PRPP => histidine (M00026)
* Ornithine biosynthesis, glutamate => ornithine (M00028)
* De novo purine biosynthesis, PRPP + glutamine => IMP (M00048)
* Adenine ribonucleotide biosynthesis, IMP => ADP,ATP (M00049)
* Guanine ribonucleotide biosynthesis, IMP => GDP,GTP (M00050)
* Pyrimidine ribonucleotide biosynthesis, UMP => UDP/UTP,CDP/CTP (M00052)
* Cytochrome c oxidase, cbb3-type (M00156)
* Polyamine biosynthesis, arginine => ornithine => putrescine (M00134)
* Deoxyribonucleotide biosynthesis, ADP/GDP/CDP/UDP => dATP/dGTP/dCTP/dUTP (M00053)
* beta-Oxidation, acyl-CoA synthesis (M00086)
* NADH:quinone oxidoreductase, prokaryotes (M00144)
* Succinate dehydrogenase, prokaryotes (M00149)
* Citrate cycle, first carbon oxidation, oxaloacetate => 2-oxoglutarate (M00010)
* Citrate cycle, second carbon oxidation, 2-oxoglutarate => oxaloacetate (M00011)
* Glyoxylate cycle (M00012)
* Glycolysis, core module involving three-carbon compounds (M00002)
* Gluconeogenesis, oxaloacetate => fructose-6P (M00003)
* Pentose phosphate pathway (Pentose phosphate cycle) (M00004)
* PRPP biosynthesis, ribose-5P => PRPP (M00005)
* Pentose phosphate pathway, oxidative phase, glucose-6P => ribulose-5P (M00006)
* Glycolysis (Embden-Meyerhof pathway), glucose => pyruvate (M00001)
* NAD biosynthesis, aspartate => quinolinate => NAD (M00115)
* Glutathione biosynthesis, glutamate => glutathione (M00118)
* Pentose phosphate pathway, non-oxidative phase, fructose-6P => ribose-5P (M00007)
* Citrate cycle (TCA cycle, Krebs cycle) (M00009)
* Proline biosynthesis, glutamate => proline (M00015)
* Lysine biosynthesis, succinyl-DAP pathway, aspartate => lysine (M00016)
* Threonine biosynthesis, aspartate => homoserine => threonine (M00018)
* Coenzyme A biosynthesis, pantothenate => CoA (M00120)
* Cobalamin biosynthesis, cobyrinate a,c-diamide => cobalamin (M00122)
* Biotin biosynthesis, pimeloyl-ACP/CoA => biotin (M00123)
* Lycopene biosynthesis, geranylgeranyl-PP => lycopene (M00097)
* Propanoyl-CoA metabolism, propanoyl-CoA => succinyl-CoA (M00741)
* Assimilatory sulfate reduction, sulfate => H2S (M00176)
* Benzoate degradation, cyclohexanecarboxylic acid =>pimeloyl-CoA (M00540)
* Cytochrome bc1 complex respiratory unit (M00151)
* Cytochrome c oxidase, prokaryotes (M00155)
* UDP-Glc biosynthesis, Glc => UDP-Glc (M00549)
* Betaine biosynthesis, choline => betaine (M00555)
* Glycine cleavage system (M00621)
* Trehalose biosynthesis, D-glucose-1P => trehalose (M00565)
* Isoleucine biosynthesis, threonine => 2-oxobutanoate => isoleucine (M00570)
* F-type ATPase, prokaryotes and chloroplasts (M00157)
* Phosphate acetyltransferase-acetate kinase pathway, acetyl-CoA => acetate (M00579)
* Leucine biosynthesis, 2-oxoisovalerate => 2-oxoisocaproate (M00432)
* Fatty acid biosynthesis, initiation (M00082)
* Fatty acid biosynthesis, elongation (M00083)
* CAM (Crassulacean acid metabolism), dark (M00168)
* Pyruvate oxidation, pyruvate => acetyl-CoA (M00307)
* beta-Oxidation (M00087)
* Phosphatidylcholine (PC) biosynthesis, PE => PC (M00091)
* Phosphatidylethanolamine (PE) biosynthesis, PA => PS => PE (M00093)
* Reductive pentose phosphate cycle (Calvin cycle) (M00165)
* CAM (Crassulacean acid metabolism), light (M00169)
* Nitrogen fixation, nitrogen => ammonia (M00175)
* Arginine biosynthesis, ornithine => arginine (M00844)
* dTDP-L-Rha biosynthesis, Glc-1P => dTDP-L-Rha (M00793)
* Glycogen biosynthesis, glucose-1P => glycogen/starch (M00854)
* Lipoic acid biosynthesis, plants and bacteria, octanoyl-ACP => dihydrolipoyl-E2/H (M00881)
* Molybdenum cofactor biosynthesis, GTP => molybdenum cofactor (M00880)
* Pyrimidine deoxyribonucleotide biosynthesis, UDP => dTTP (M00938)
* Proline degradation, proline => glutamate (M00970)
* Proline metabolism (M00972)
* UDP-GlcNAc biosynthesis, prokaryotes, Fru-6P => UDP-GlcNAc (M00909)
* Adenine ribonucleotide degradation, AMP => Urate (M00958)
* UDP-MurNAc biosynthesis, Fru-6P => UDP-MurNAc (M00995)
* PreQ1 biosynthesis, GTP => 7-Aminomethyl-7-deazaguanine (M00988)
* Spirilloxanthin biosynthesis, bacteria, lycopene => spirilloxanthin (M01039)
* UDP-GlcA/GalA biosynthesis, UDP-Glc => UDP-GlcA => UDP-GalA (M00999)
* Methylcitrate cycle (M00982)
* GDP-Man biosynthesis, Fru-6P => GDP-Man (M01000)

Related pathways
* Glycolysis / Gluconeogenesis; Citrate cycle (TCA cycle); Pentose phosphate pathway; Pentose and glucuronate interconversions; Fructose and mannose metabolism; Galactose metabolism; Ascorbate and aldarate metabolism; Fatty acid biosynthesis; Fatty acid degradation; Mycolic acid biosynthesis; Ubiquinone and other terpenoid-quinone biosynthesis; Oxidative phosphorylation; Arginine biosynthesis; Purine metabolism; Pyrimidine metabolism; Alanine, aspartate and glutamate metabolism; Glycine, serine and threonine metabolism; Monobactam biosynthesis; Cysteine and methionine metabolism; Valine, leucine and isoleucine degradation; Valine, leucine and isoleucine biosynthesis; Lysine biosynthesis; Lysine degradation; Arginine and proline metabolism; Carbapenem biosynthesis; Histidine metabolism; Tyrosine metabolism; Phenylalanine metabolism; Chlorocyclohexane and chlorobenzene degradation; Benzoate degradation; Fluorobenzoate degradation; Furfural degradation; Tryptophan metabolism; Phenylalanine, tyrosine and tryptophan biosynthesis; Novobiocin biosynthesis; beta-Alanine metabolism; Taurine and hypotaurine metabolism; Phosphonate and phosphinate metabolism; Selenocompound metabolism; Cyanoamino acid metabolism; D-Amino acid metabolism; Glutathione metabolism; Starch and sucrose metabolism; Amino sugar and nucleotide sugar metabolism; Streptomycin biosynthesis; Polyketide sugar unit biosynthesis; Acarbose and validamycin biosynthesis; Lipopolysaccharide biosynthesis; Biosynthesis of various nucleotide sugars; Exopolysaccharide biosynthesis; Peptidoglycan biosynthesis; Teichoic acid biosynthesis; Glycerolipid metabolism; Inositol phosphate metabolism; Glycerophospholipid metabolism; alpha-Linolenic acid metabolism; Pyruvate metabolism; Toluene degradation; Chloroalkane and chloroalkene degradation; Naphthalene degradation; Aminobenzoate degradation; Glyoxylate and dicarboxylate metabolism; Nitrotoluene degradation; Propanoate metabolism; Styrene degradation; Butanoate metabolism; C5-Branched dibasic acid metabolism; One carbon pool by folate; Methane metabolism; Carbon fixation by Calvin cycle; Other carbon fixation pathways; Thiamine metabolism; Riboflavin metabolism; Vitamin B6 metabolism; Nicotinate and nicotinamide metabolism; Pantothenate and CoA biosynthesis; Biotin metabolism; Lipoic acid metabolism; Folate biosynthesis; Atrazine degradation; Porphyrin metabolism; Terpenoid backbone biosynthesis; Carotenoid biosynthesis; Pinene, camphor and geraniol degradation; Sesquiterpenoid and triterpenoid biosynthesis; Nitrogen metabolism; Sulfur metabolism; Caprolactam degradation; Degradation of flavonoids; Steroid degradation; Biosynthesis of various antibiotics; Biosynthesis of various plant secondary metabolites; Biosynthesis of unsaturated fatty acids; Biosynthesis of siderophore group nonribosomal peptides
